Pathway: Fatty acid biosynthesis - Candidatus Arthromitus sp. SFB-mouse-Japan
KEGG pathway asf00061
Organism: Candidatus Arthromitus sp. SFB-mouse-Japan (Prokaryotes > Bacteria > Clostridia > Neoarthromitus)
Derived from the reference map by orthology, which does not show that the pathway is active here.
Class: Metabolism > Lipid metabolism

Fatty acid biosynthesis, elongation (module M00083, complete in this genome)
1) Acetyl-[acyl-carrier protein] + Malonyl-[acyl-carrier protein] => Acetoacetyl-[acp]. Acetyl-[acyl-carrier protein] + Malonyl-[acyl-carrier protein] <=> Acetoacetyl-[acp] + CO2 + Acyl-carrier protein (R04355, EC 2.3.1.179). Catalysed by 3-oxoacyl-[acyl-carrier-protein] synthase II: SFBM_0850.
2) Acetoacetyl-[acp] <=> (3R)-3-Hydroxybutanoyl-[acyl-carrier protein]. (3R)-3-Hydroxybutanoyl-[acyl-carrier protein] + NADP+ <=> Acetoacetyl-[acp] + NADPH + H+ (R04533, EC 1.1.1.100). Catalysed by 3-oxoacyl-[acyl-carrier protein] reductase: SFBM_0221, fabG (SFBM_0851).
3) (3R)-3-Hydroxybutanoyl-[acyl-carrier protein] <=> But-2-enoyl-[acyl-carrier protein]. (3R)-3-Hydroxybutanoyl-[acyl-carrier protein] <=> But-2-enoyl-[acyl-carrier protein] + H2O (R04428, EC 4.2.1.59). Catalysed by 3-hydroxyacyl-[acyl-carrier-protein] dehydratase: fabZ (SFBM_0848).
4) But-2-enoyl-[acyl-carrier protein] <=> Butyryl-[acp]. Butyryl-[acp] + NAD+ <=> But-2-enoyl-[acyl-carrier protein] + NADH + H+ (R04429, EC 1.3.1.9). Catalysed by enoyl-[acyl-carrier protein] reductase I: SFBM_1299. Alternatively: Butyryl-[acp] + NADP+ <=> But-2-enoyl-[acyl-carrier protein] + NADPH + H+ (R04430, EC 1.3.1.10). Catalysed by enoyl-[acyl-carrier protein] reductase I: SFBM_1299.
5) Butyryl-[acp] + Malonyl-[acyl-carrier protein] => 3-Oxohexanoyl-[acp]. Butyryl-[acp] + Malonyl-[acyl-carrier protein] <=> 3-Oxohexanoyl-[acp] + CO2 + Acyl-carrier protein (R04952, EC 2.3.1.179). Catalysed by 3-oxoacyl-[acyl-carrier-protein] synthase II: SFBM_0850.
6) 3-Oxohexanoyl-[acp] <=> (3R)-3-Hydroxyhexanoyl-[acyl-carrier protein]. (3R)-3-Hydroxyhexanoyl-[acyl-carrier protein] + NADP+ <=> 3-Oxohexanoyl-[acp] + NADPH + H+ (R04953, EC 1.1.1.100). Catalysed by 3-oxoacyl-[acyl-carrier protein] reductase: SFBM_0221, fabG.
7) (3R)-3-Hydroxyhexanoyl-[acyl-carrier protein] <=> trans-Hex-2-enoyl-[acp]. (3R)-3-Hydroxyhexanoyl-[acyl-carrier protein] <=> trans-Hex-2-enoyl-[acp] + H2O (R04954, EC 4.2.1.59). Catalysed by 3-hydroxyacyl-[acyl-carrier-protein] dehydratase: fabZ.
8) trans-Hex-2-enoyl-[acp] <=> Hexanoyl-[acp]. Hexanoyl-[acp] + NAD+ <=> trans-Hex-2-enoyl-[acp] + NADH + H+ (R04955, EC 1.3.1.9). Catalysed by enoyl-[acyl-carrier protein] reductase I: SFBM_1299. Alternatively: Hexanoyl-[acp] + NADP+ <=> trans-Hex-2-enoyl-[acp] + NADPH + H+ (R04956, EC 1.3.1.10). Catalysed by enoyl-[acyl-carrier protein] reductase I: SFBM_1299.
9) Hexanoyl-[acp] + Malonyl-[acyl-carrier protein] => 3-Oxooctanoyl-[acp]. Hexanoyl-[acp] + Malonyl-[acyl-carrier protein] <=> 3-Oxooctanoyl-[acp] + CO2 + Acyl-carrier protein (R04957, EC 2.3.1.179). Catalysed by 3-oxoacyl-[acyl-carrier-protein] synthase II: SFBM_0850.
10) 3-Oxooctanoyl-[acp] <=> (3R)-3-Hydroxyoctanoyl-[acyl-carrier protein]. (3R)-3-Hydroxyoctanoyl-[acyl-carrier protein] + NADP+ <=> 3-Oxooctanoyl-[acp] + NADPH + H+ (R04536, EC 1.1.1.100). Catalysed by 3-oxoacyl-[acyl-carrier protein] reductase: SFBM_0221, fabG.
11) (3R)-3-Hydroxyoctanoyl-[acyl-carrier protein] <=> trans-Oct-2-enoyl-[acp]. (3R)-3-Hydroxyoctanoyl-[acyl-carrier protein] <=> trans-Oct-2-enoyl-[acp] + H2O (R04537, EC 4.2.1.59). Catalysed by 3-hydroxyacyl-[acyl-carrier-protein] dehydratase: fabZ.
12) trans-Oct-2-enoyl-[acp] <=> Octanoyl-[acp]. Octanoyl-[acp] + NAD+ <=> trans-Oct-2-enoyl-[acp] + NADH + H+ (R04958, EC 1.3.1.9). Catalysed by enoyl-[acyl-carrier protein] reductase I: SFBM_1299. Alternatively: Octanoyl-[acp] + NADP+ <=> trans-Oct-2-enoyl-[acp] + NADPH + H+ (R04959, EC 1.3.1.10). Catalysed by enoyl-[acyl-carrier protein] reductase I: SFBM_1299.
13) Octanoyl-[acp] + Malonyl-[acyl-carrier protein] => 3-Oxodecanoyl-[acp]. Octanoyl-[acp] + Malonyl-[acyl-carrier protein] <=> 3-Oxodecanoyl-[acp] + CO2 + Acyl-carrier protein (R04960, EC 2.3.1.179). Catalysed by 3-oxoacyl-[acyl-carrier-protein] synthase II: SFBM_0850.
14) 3-Oxodecanoyl-[acp] <=> (3R)-3-Hydroxydecanoyl-[acyl-carrier protein]. (3R)-3-Hydroxydecanoyl-[acyl-carrier protein] + NADP+ <=> 3-Oxodecanoyl-[acp] + NADPH (R04534, EC 1.1.1.100). Catalysed by 3-oxoacyl-[acyl-carrier protein] reductase: SFBM_0221, fabG.
15) (3R)-3-Hydroxydecanoyl-[acyl-carrier protein] <=> trans-Dec-2-enoyl-[acp]. (3R)-3-Hydroxydecanoyl-[acyl-carrier protein] <=> trans-Dec-2-enoyl-[acp] + H2O (R04535, EC 4.2.1.59). Catalysed by 3-hydroxyacyl-[acyl-carrier-protein] dehydratase: fabZ.
16) trans-Dec-2-enoyl-[acp] <=> Decanoyl-[acp]. Decanoyl-[acp] + NAD+ <=> trans-Dec-2-enoyl-[acp] + NADH + H+ (R04961, EC 1.3.1.9). Catalysed by enoyl-[acyl-carrier protein] reductase I: SFBM_1299. Alternatively: Decanoyl-[acp] + NADP+ <=> trans-Dec-2-enoyl-[acp] + NADPH + H+ (R04962, EC 1.3.1.10). Catalysed by enoyl-[acyl-carrier protein] reductase I: SFBM_1299.
17) Decanoyl-[acp] + Malonyl-[acyl-carrier protein] => 3-Oxododecanoyl-[acp]. Decanoyl-[acp] + Malonyl-[acyl-carrier protein] <=> 3-Oxododecanoyl-[acp] + CO2 + Acyl-carrier protein (R04963, EC 2.3.1.179). Catalysed by 3-oxoacyl-[acyl-carrier-protein] synthase II: SFBM_0850.
18) 3-Oxododecanoyl-[acp] <=> (3R)-3-Hydroxydodecanoyl-[acyl-carrier protein]. (3R)-3-Hydroxydodecanoyl-[acyl-carrier protein] + NADP+ <=> 3-Oxododecanoyl-[acp] + NADPH + H+ (R04964, EC 1.1.1.100). Catalysed by 3-oxoacyl-[acyl-carrier protein] reductase: SFBM_0221, fabG.
19) (3R)-3-Hydroxydodecanoyl-[acyl-carrier protein] <=> trans-Dodec-2-enoyl-[acp]. (3R)-3-Hydroxydodecanoyl-[acyl-carrier protein] <=> trans-Dodec-2-enoyl-[acp] + H2O (R04965, EC 4.2.1.59). Catalysed by 3-hydroxyacyl-[acyl-carrier-protein] dehydratase: fabZ.
20) trans-Dodec-2-enoyl-[acp] <=> Dodecanoyl-[acyl-carrier protein]. Dodecanoyl-[acyl-carrier protein] + NAD+ <=> trans-Dodec-2-enoyl-[acp] + NADH + H+ (R04724, EC 1.3.1.9). Catalysed by enoyl-[acyl-carrier protein] reductase I: SFBM_1299. Alternatively: Dodecanoyl-[acyl-carrier protein] + NADP+ <=> trans-Dodec-2-enoyl-[acp] + NADPH + H+ (R04725, EC 1.3.1.10). Catalysed by enoyl-[acyl-carrier protein] reductase I: SFBM_1299.
21) Dodecanoyl-[acyl-carrier protein] + Malonyl-[acyl-carrier protein] => 3-Oxotetradecanoyl-[acp]. Dodecanoyl-[acyl-carrier protein] + Malonyl-[acyl-carrier protein] <=> 3-Oxotetradecanoyl-[acp] + CO2 + Acyl-carrier protein (R04726, EC 2.3.1.179). Catalysed by 3-oxoacyl-[acyl-carrier-protein] synthase II: SFBM_0850.
22) 3-Oxotetradecanoyl-[acp] <=> (3R)-3-Hydroxytetradecanoyl-[acyl-carrier protein]. (3R)-3-Hydroxytetradecanoyl-[acyl-carrier protein] + NADP+ <=> 3-Oxotetradecanoyl-[acp] + NADPH + H+ (R04566, EC 1.1.1.100). Catalysed by 3-oxoacyl-[acyl-carrier protein] reductase: SFBM_0221, fabG.
23) (3R)-3-Hydroxytetradecanoyl-[acyl-carrier protein] <=> trans-Tetradec-2-enoyl-[acp]. (3R)-3-Hydroxytetradecanoyl-[acyl-carrier protein] <=> trans-Tetradec-2-enoyl-[acp] + H2O (R04568, EC 4.2.1.59). Catalysed by 3-hydroxyacyl-[acyl-carrier-protein] dehydratase: fabZ.
24) trans-Tetradec-2-enoyl-[acp] <=> Tetradecanoyl-[acp]. Tetradecanoyl-[acp] + NAD+ <=> trans-Tetradec-2-enoyl-[acp] + NADH + H+ (R04966, EC 1.3.1.9). Catalysed by enoyl-[acyl-carrier protein] reductase I: SFBM_1299. Alternatively: Tetradecanoyl-[acp] + NADP+ <=> trans-Tetradec-2-enoyl-[acp] + NADPH + H+ (R04967, EC 1.3.1.10). Catalysed by enoyl-[acyl-carrier protein] reductase I: SFBM_1299.
25) Tetradecanoyl-[acp] + Malonyl-[acyl-carrier protein] => 3-Oxohexadecanoyl-[acp]. Tetradecanoyl-[acp] + Malonyl-[acyl-carrier protein] <=> 3-Oxohexadecanoyl-[acp] + CO2 + Acyl-carrier protein (R04968, EC 2.3.1.179). Catalysed by 3-oxoacyl-[acyl-carrier-protein] synthase II: SFBM_0850.
26) 3-Oxohexadecanoyl-[acp] <=> (3R)-3-Hydroxypalmitoyl-[acyl-carrier protein]. (3R)-3-Hydroxypalmitoyl-[acyl-carrier protein] + NADP+ <=> 3-Oxohexadecanoyl-[acp] + NADPH + H+ (R04543, EC 1.1.1.100). Catalysed by 3-oxoacyl-[acyl-carrier protein] reductase: SFBM_0221, fabG.
27) (3R)-3-Hydroxypalmitoyl-[acyl-carrier protein] <=> trans-Hexadec-2-enoyl-[acp]. (3R)-3-Hydroxypalmitoyl-[acyl-carrier protein] <=> trans-Hexadec-2-enoyl-[acp] + H2O (R04544, EC 4.2.1.59). Catalysed by 3-hydroxyacyl-[acyl-carrier-protein] dehydratase: fabZ.
28) trans-Hexadec-2-enoyl-[acp] <=> Hexadecanoyl-[acp]. Hexadecanoyl-[acp] + NAD+ <=> trans-Hexadec-2-enoyl-[acp] + NADH + H+ (R04969, EC 1.3.1.9). Catalysed by enoyl-[acyl-carrier protein] reductase I: SFBM_1299. Alternatively: Hexadecanoyl-[acp] + NADP+ <=> trans-Hexadec-2-enoyl-[acp] + NADPH + H+ (R04970, EC 1.3.1.10). Catalysed by enoyl-[acyl-carrier protein] reductase I: SFBM_1299.

Fatty acid biosynthesis, initiation (module M00082, complete in this genome)
1) Acetyl-CoA <=> Malonyl-CoA. ATP + Acetyl-CoA + HCO3- <=> ADP + Orthophosphate + Malonyl-CoA (R00742, EC 6.4.1.2). Catalysed by acetyl-CoA carboxylase, biotin carboxylase subunit: accC (SFBM_0847); acetyl-CoA carboxylase carboxyl transferase subunit alpha: SFBM_0845; acetyl-CoA carboxylase carboxyl transferase subunit beta: SFBM_0846; acetyl-CoA carboxylase biotin carboxyl carrier protein: SFBM_0849.
2) Malonyl-CoA => Malonyl-[acyl-carrier protein]. Malonyl-CoA + Acyl-carrier protein <=> CoA + Malonyl-[acyl-carrier protein] (R01626, EC 2.3.1.39). Catalysed by [acyl-carrier-protein] S-malonyltransferase: SFBM_0852.
3) From the substrate of step 1: Acetyl-CoA => Acetyl-[acyl-carrier protein]. Reaction R01624. No gene is listed for this step.
4) Acetyl-[acyl-carrier protein] + Malonyl-[acyl-carrier protein] => Acetoacetyl-[acp]. Reaction R04355 (SFBM_0850), as in step 1 of module M00083.
- Alternative to steps 3-4: Acetyl-CoA + Malonyl-[acyl-carrier protein] => Acetoacetyl-[acp]. Acetyl-CoA + Malonyl-[acyl-carrier protein] <=> Acetoacetyl-[acp] + CoA + CO2 (R10707, EC 2.3.1.180). Catalysed by 3-oxoacyl-[acyl-carrier-protein] synthase III: SFBM_0853.

Further reactions
- Acyl-[acyl-carrier protein] + Malonyl-[acyl-carrier protein] => 3-Oxoacyl-[acyl-carrier protein]. Acyl-[acyl-carrier protein] + Malonyl-[acyl-carrier protein] <=> 3-Oxoacyl-[acyl-carrier protein] + CO2 + Acyl-carrier protein (R02768, EC 2.3.1.179). Catalysed by 3-oxoacyl-[acyl-carrier-protein] synthase II: SFBM_0850.
- 3-Oxoacyl-[acyl-carrier protein] <=> (3R)-3-Hydroxyacyl-[acyl-carrier protein]. (3R)-3-Hydroxyacyl-[acyl-carrier protein] + NADP+ <=> 3-Oxoacyl-[acyl-carrier protein] + NADPH + H+ (R02767, EC 1.1.1.100). Catalysed by 3-oxoacyl-[acyl-carrier protein] reductase: SFBM_0221, fabG.
- (3R)-3-Hydroxyacyl-[acyl-carrier protein] <=> trans-2,3-Dehydroacyl-[acyl-carrier protein]. (3R)-3-Hydroxyacyl-[acyl-carrier protein] <=> trans-2,3-Dehydroacyl-[acyl-carrier protein] + H2O (R10208, EC 4.2.1.59). Catalysed by 3-hydroxyacyl-[acyl-carrier-protein] dehydratase: fabZ.
- trans-2,3-Dehydroacyl-[acyl-carrier protein] <=> Acyl-[acyl-carrier protein]. Acyl-[acyl-carrier protein] + NAD+ <=> trans-2,3-Dehydroacyl-[acyl-carrier protein] + NADH + H+ (R01403, EC 1.3.1.9). Catalysed by enoyl-[acyl-carrier protein] reductase I: SFBM_1299.
- trans-2,3-Dehydroacyl-[acyl-carrier protein] <=> Acyl-[acyl-carrier protein]. Acyl-[acyl-carrier protein] + NADP+ <=> trans-2,3-Dehydroacyl-[acyl-carrier protein] + NADPH + H+ (R01404, EC 1.3.1.10). Catalysed by enoyl-[acyl-carrier protein] reductase I: SFBM_1299.
- Hexadecanoyl-[acp] + Malonyl-[acyl-carrier protein] => 3-Oxostearoyl-[acp]. Hexadecanoyl-[acp] + Malonyl-[acyl-carrier protein] <=> 3-Oxostearoyl-[acp] + Acyl-carrier protein + CO2 (R07762, EC 2.3.1.179). Catalysed by 3-oxoacyl-[acyl-carrier-protein] synthase II: SFBM_0850.
- 3-Oxostearoyl-[acp] <=> (3R)-3-Hydroxyoctadecanoyl-[acyl-carrier protein]. 3-Oxostearoyl-[acp] + NADPH + H+ <=> (3R)-3-Hydroxyoctadecanoyl-[acyl-carrier protein] + NADP+ (R07763, EC 1.1.1.100). Catalysed by 3-oxoacyl-[acyl-carrier protein] reductase: SFBM_0221, fabG.
- (3R)-3-Hydroxyoctadecanoyl-[acyl-carrier protein] <=> (2E)-Octadecenoyl-[acp]. (3R)-3-Hydroxyoctadecanoyl-[acyl-carrier protein] <=> (2E)-Octadecenoyl-[acp] + H2O (R07764, EC 2.3.1.-, 4.2.1.-). Catalysed by 3-hydroxyacyl-[acyl-carrier-protein] dehydratase: fabZ.
- (2E)-Octadecenoyl-[acp] <=> Octadecanoyl-[acyl-carrier protein]. (2E)-Octadecenoyl-[acp] + NADH + H+ <=> Octadecanoyl-[acyl-carrier protein] + NAD+ (R07765, EC 1.3.1.9). Catalysed by enoyl-[acyl-carrier protein] reductase I: SFBM_1299.

Other genes on the map
- acpP (SFBM_0630): acyl carrier protein [K02078]

Modules complete in this genome
- Fatty acid biosynthesis, initiation (M00082)
- Fatty acid biosynthesis, elongation (M00083)
